EMBL GEMs Halomonas pantelleriensis AAP: Histidine metabolism
Organism: Halomonas pantelleriensis AAP
14 reactions and 17 genes.
The model file names no subsystems; reactions are grouped by the subsystem or pathway that their identifiers have in BiGG, VMH, KEGG or MetaCyc, so a group may be only a fragment of its pathway.

reaction | equation | compartment | EC | gene rule | PMID
PRPPS: Phosphoribosylpyrophosphate synthetase | ATP + Alpha-D-Ribose 5-phosphate <=> AMP + H+ + 5-Phospho-alpha-D-ribose 1-diphosphate | cytosol | 2.7.6.1 | WP_076748570.1 | -
ATPPRT: ATP phosphoribosyltransferase | ATP + 5-Phospho-alpha-D-ribose 1-diphosphate => Diphosphate + 1-(5-Phosphoribosyl)-ATP | cytosol | 2.4.2.17 | WP_089658506.1 | -
PRATPP: Phosphoribosyl-ATP pyrophosphatase | H2O + 1-(5-Phosphoribosyl)-ATP => H+ + Diphosphate + 1-(5-Phosphoribosyl)-AMP | cytosol | 3.6.1.31 | WP_089658882.1 | -
PRAMPC: Phosphoribosyl-AMP cyclohydrolase | H2O + 1-(5-Phosphoribosyl)-AMP => 1-(5-Phosphoribosyl)-5-[(5-phosphoribosylamino)methylideneamino]imidazole-4-carboxamide | cytosol | 3.5.4.19 | WP_089656721.1 | -
PRMICI: 1-(5-phosphoribosyl)-5-[(5-phosphoribosylamino)methylideneamino)imidazole-4-carboxamide isomerase | 1-(5-Phosphoribosyl)-5-[(5-phosphoribosylamino)methylideneamino]imidazole-4-carboxamide <=> 5-[(5-phospho-1-deoxyribulos-1-ylamino)methylideneamino]-1-(5-phosphoribosyl)imidazole-4-carboxamide | cytosol | 5.3.1.16 | WP_089659460.1 | -
IG3PS: Imidazole-glycerol-3-phosphate synthase | L-Glutamine + 5-[(5-phospho-1-deoxyribulos-1-ylamino)methylideneamino]-1-(5-phosphoribosyl)imidazole-4-carboxamide => 5-Amino-1-(5-Phospho-D-ribosyl)imidazole-4-carboxamide + D-erythro-1-(Imidazol-4-yl)glycerol 3-phosphate + L-Glutamate + H+ | cytosol | 4.1.3.- | WP_089659459.1 and WP_089659461.1 | -
IGPDH: Imidazoleglycerol-phosphate dehydratase | D-erythro-1-(Imidazol-4-yl)glycerol 3-phosphate => H2O + 3-(Imidazol-4-yl)-2-oxopropyl phosphate | cytosol | 4.2.1.19 | WP_089659458.1 | -
HSTPT: Histidinol-phosphate transaminase | L-Glutamate + 3-(Imidazol-4-yl)-2-oxopropyl phosphate => 2-Oxoglutarate + L-Histidinol phosphate | cytosol | 2.6.1.9 | WP_089658137.1 or WP_089659471.1 | -
HISTP: Histidinol-phosphatase | H2O + L-Histidinol phosphate => L-Histidinol + Phosphate | cytosol | 3.1.3.15 | WP_089656772.1 or WP_089658027.1 | -
HISTD: Histidinol dehydrogenase | H2O + L-Histidinol + 2 Nicotinamide adenine dinucleotide => 3 H+ + L-Histidine + 2 Nicotinamide adenine dinucleotide - reduced | cytosol | 1.1.1.23 | WP_089658507.1 | -
HISDr: Histidase r | L-Histidine => Ammonium + Urocanate | cytosol | 4.3.1.3 | WP_089660196.1 | -
URCN: Urocanase | H2O + Urocanate => 4-Imidazolone-5-propanoate | cytosol | 4.2.1.49 | WP_089660195.1 | -
IZPN: Imidazolonepropionase | H2O + 4-Imidazolone-5-propanoate => H+ + N-Formimidoyl-L-glutamate | cytosol | 3.5.2.7 | WP_089660191.1 | -
FGLU: Formimidoylglutamase | H+ + H2O + N-Formimidoyl-L-glutamate => L-Glutamate + Formamide | cytosol | 3.5.3.8 | WP_089660193.1 | -